One subsystem of Path2Models BMID000000142585, a genome-scale metabolic model of Mycobacterium tuberculosis CTRI-2: 1 reaction and 1 gene.
The model assigns no subsystems; reactions are grouped by the KEGG pathway of their KEGG reaction, so a group may be only a fragment of its pathway. Arrows are two-way because the pipeline did not curate directions.

1. sedoheptulose-7-phosphate:D-glyceraldehyde-3-phosphate glycolaldehydetransferase, EC 2.2.1.-, 2.2.1.1
   sedoheptulose 7-phosphate(2-) + 1-deoxy-1-imino-D-erythrose 4-phosphate <=> 3-amino-3-deoxy-D-fructose 6-phosphate + D-ribose 5-phosphate  (intracellular)
   Genes: MTCTRI2_1486
   KEGG R06590

Subsystem: Biosynthesis of ansamycins